One subsystem of EMBL GEMs Nevskia ramosa DSM 11499, a genome-scale metabolic model of Nevskia ramosa DSM 11499: 4 reactions and 2 genes.
The model file names no subsystems; reactions are grouped by the subsystem or pathway that their identifiers have in BiGG, VMH, KEGG or MetaCyc, so a group may be only a fragment of its pathway.

1. Acetyl CoA C acyltransferase  decanoyl CoA, EC 2.3.1.16
   Acetyl-CoA + Decanoyl CoA <=> 3-Oxododecanoyl-CoA + CoA  (cytosol)

2. Acetyl CoA C acyltransferase  dodecanoyl CoA
   Acetyl-CoA + Dodecanoyl CoA n C120CoA <=> 3-Oxotetradecanoyl-CoA + CoA  (cytosol)

3. Acyl CoA dehydrogenase  decanoyl CoA, EC 1.1.1, 1.3.99.3
   NAD+ + Decanoyl CoA <=> Trans-Dec-2-enoyl-CoA + H+ + NADH  (cytosol)
   Genes: WP_022977596.1 or WP_022978112.1

4. Acyl CoA dehydrogenase  dodecanoyl CoA
   NAD+ + Dodecanoyl CoA n C120CoA <=> H+ + NADH + Trans Dodec 2 enoyl CoA  (cytosol)
   Genes: WP_022977596.1 or WP_022978112.1

Genes: WP_022977596.1, WP_022978112.1

Subsystem: Lipids